Streptomycin biosynthesis in Arenibacter algicola
Subsystem of KBase model GCF_002234495.1, a genome-scale metabolic model of Arenibacter algicola. It holds 6 reactions and 21 genes.
The model file names no subsystems; reactions are grouped by the subsystem or pathway that their identifiers have in BiGG, VMH, KEGG or MetaCyc, so a group may be only a fragment of its pathway.

reaction | equation | compartment | EC | gene rule | PMID
myo-Inositol:NAD+ 2-oxidoreductase | NAD + L-Inositol <-> NADH + H+ + 2-Inosose | cytosol | 1.1.1.18 | AREALGSMS7_RS16545 and AREALGSMS7_RS05015 and AREALGSMS7_RS00400 and AREALGSMS7_RS18730 and AREALGSMS7_RS04395 and AREALGSMS7_RS17505 and AREALGSMS7_RS02110 and AREALGSMS7_RS01190 and AREALGSMS7_RS17485 and AREALGSMS7_RS10640 and AREALGSMS7_RS18350 and AREALGSMS7_RS13160 and AREALGSMS7_RS15595 | -
dTTP:alpha-D-glucose-1-phosphate thymidylyltransferase | Glucose-1-phosphate + TTP <-> PPi + dTDPglucose | cytosol | 2.7.7.24 | AREALGSMS7_RS19240 and AREALGSMS7_RS15980 | -
dTDPglucose 4,6-hydro-lyase | dTDPglucose -> H2O + dTDP-4-oxo-6-deoxy-D-glucose | cytosol | 4.2.1.46 | AREALGSMS7_RS15985 and AREALGSMS7_RS15870 | -
dTDP-4-dehydro-6-deoxy-D-glucose 3,5-epimerase | dTDP-4-oxo-6-deoxy-D-glucose <-> dTDP-4-oxo-L-rhamnose | cytosol | 5.1.3.13 | AREALGSMS7_RS06955 | -
dTDP-6-deoxy-L-mannose:NADP+ 4-oxidoreductase | NADP + dTDP-rhamnose <-> NADPH + H+ + dTDP-4-oxo-L-rhamnose | cytosol | 1.1.1.133 | AREALGSMS7_RS06950 | -
ATP:D-glucose 6-phosphotransferase | ATP + D-Glucose <-> ADP + H+ + D-glucose-6-phosphate | cytosol | 2.7.1.1, 2.7.1.2 | AREALGSMS7_RS08540 and AREALGSMS7_RS17445 | -